Cardiolipin Biosynthesis CL(i-12:0/a-13:0/a-15:0/i-17:0)[rac] (SMP0356586, PW362385)

Organism: Homo sapiens
Category: Metabolite Pathway / Metabolic

Reactions among these elements:
1. Dihydroxyacetone phosphate + NADH => Glycerol 3-phosphate + NAD; catalyst: Glycerol-3-phosphate dehydrogenase [NAD(+)], cytoplasmic (GPD1)
2. Isododecanoyl-CoA + Glycerol 3-phosphate => Coenzyme A + LysoPA(i-12:0/0:0); catalyst: Glycerol-3-phosphate acyltransferase (GPAM)
3. LysoPA(i-12:0/0:0) + Anteisotridecanoyl-CoA => PA(i-12:0/a-13:0) + Coenzyme A; catalyst: 1-Acyl-sn-glycerol-3-phosphate acyltransferase epsilon (AGPAT5)
4. Cytidine triphosphate + PA(i-12:0/a-13:0) => Pyrophosphate + CDP-DG(i-12:0/a-13:0); catalyst: Phosphatidate cytidylyltransferase 2 (CDS2)
5. CDP-DG(i-12:0/a-13:0) + Glycerol 3-phosphate => PGP(i-12:0/a-13:0) + Cytidine monophosphate; catalyst: CDP-diacylglycerol--glycerol-3-phosphate 3-phosphatidyltransferase, mitochondrial (PGS1)

Proteins:
Glycerol-3-phosphate dehydrogenase [NAD(+)], cytoplasmic (GPD1, P21695); 1-Acyl-sn-glycerol-3-phosphate acyltransferase epsilon (AGPAT5, Q9NUQ2); Phosphatidate cytidylyltransferase 2 (CDS2, O95674); CDP-diacylglycerol--glycerol-3-phosphate 3-phosphatidyltransferase, mitochondrial (PGS1, Q32NB8); Phosphatidylglycerophosphatase and protein-tyrosine phosphatase 1 (PTPMT1, Q8WUK0); Cardiolipin synthase (CRLS1, Q9UJA2); Glycerol-3-phosphate acyltransferase

Genes in the diagram:
GPAM

Metabolites:
Anteisotridecanoyl-CoA; CDP-DG(a-15:0/i-17:0); CDP-DG(i-12:0/a-13:0); Coenzyme A; Cytidine monophosphate; Cytidine triphosphate; Dihydroxyacetone phosphate; Glycerol 3-phosphate; Hydrogen Ion; Isododecanoyl-CoA; LysoPA(i-12:0/0:0); NAD; NADH; PA(i-12:0/a-13:0); PG(16:0/16:0); PGP(i-12:0/a-13:0); Phosphate; Pyrophosphate; Water

Description:
Cardiolipin (CL) is an important component of the inner mitochondrial membrane where it constitutes about 20% of the total lipid composition. It is essential for the optimal function of numerous enzymes that are involved in mitochondrial energy metabolism (Wikipedia). Cardiolipin biosynthesis occurs mainly in the mitochondria, but there also exists an alternative synthesis route for CDP-diacylglycerol that takes place in the endoplasmic reticulum. This second route may supplement this pathway. All membrane-localized enzymes are coloured dark green in the image. First, dihydroxyacetone phosphate (or glycerone phosphate) from glycolysis is used by the cytosolic enzyme glycerol-3-phosphate dehydrogenase [NAD(+)] to synthesize sn-glycerol 3-phosphate. Second, the mitochondrial outer membrane enzyme glycerol-3-phosphate acyltransferase esterifies an acyl-group to the sn-1 position of sn-glycerol 3-phosphate to form 1-acyl-sn-glycerol 3-phosphate (lysophosphatidic acid or LPA). Third, the enzyme 1-acyl-sn-glycerol-3-phosphate acyltransferase converts LPA into phosphatidic acid (PA or 1,2-diacyl-sn-glycerol 3-phosphate) by esterifying an acyl-group to the sn-2 position of the glycerol backbone. PA is then transferred to the inner mitochondrial membrane to continue cardiolipin synthesis. Fourth, magnesium-dependent phosphatidate cytidylyltransferase catalyzes the conversion of PA into CDP-diacylglycerol. Fifth, CDP-diacylglycerol--glycerol-3-phosphate 3-phosphatidyltransferase synthesizes phosphatidylglycerophosphate (PGP). Sixth, phosphatidylglycerophosphatase and protein-tyrosine phosphatase dephosphorylates PGP to form phosphatidylglycerol (PG). Last, cardiolipin synthase catalyzes the synthesis of cardiolipin by transferring a phosphatidyl group from a second CDP-diacylglycerol to PG. It requires a divalent metal cation cofactor.

References:
PMID 16678169, PMID 21173190, PMID 22409430, PMID 16460752, PMID 24549054, PMID 7772607, PMID 14702039, PMID 17974005